Pathway: Homologous recombination - Rhodospirillum rubrum F11
KEGG pathway rrf03440
Organism: Rhodospirillum rubrum F11 (Prokaryotes > Bacteria > Alphaproteobacteria > Rhodospirillum)
Projected from a reference pathway through KEGG orthologs, so not all of it need apply to this organism.
Class: Genetic Information Processing > Replication and repair

Homologous recombination (HR) is essential for the accurate repair of DNA double-strand breaks (DSBs), potentially lethal lesions. HR takes place in the late S-G2 phase of the cell cycle and involves the generation of a single-stranded region of DNA, followed by strand invasion, formation of a Holliday junction, DNA synthesis using the intact strand as a template, branch migration and resolution. It is investigated that RecA/Rad51 family proteins play a central role. The breast cancer susceptibility protein Brca2 and the RecQ helicase BLM (Bloom syndrome mutated) are tumor suppressors that maintain genome integrity, at least in part, through HR.

Genes:
* F11_12375: single-stranded-DNA-specific exonuclease [K07462; EC 3.1.-.-]
* F11_08985: single-strand binding protein [K03111]
* recF (F11_00015): recombination protein F [K03629]
* F11_09505: DNA repair protein RecO [K03584]
* F11_17780: RecR protein [K06187]
* recA (F11_14460): recombinase A [K03553]
* F11_17995: DNA polymerase A [K02335; EC 2.7.7.7]
* F11_05605: DNA recombination protein RuvA [K03550]
* ruvB (F11_05610): Holliday junction DNA helicase RuvB [K03551; EC 5.6.2.4]
* ruvC (F11_05600): Holliday junction resolvase [K01159; EC 3.1.21.10]
* F11_08900: ATP-dependent DNA helicase RecG [K03655; EC 5.6.2.4]
* F11_08165: DNA polymerase III subunit alpha [K02337; EC 2.7.7.7]
* F11_00010: DNA polymerase III subunit beta [K02338; EC 2.7.7.7]
* F11_17790: DNA polymerase III subunits gamma and tau [K02343; EC 2.7.7.7]
* holA (F11_18570): DNA polymerase III subunit delta [K02340; EC 2.7.7.7]
* F11_08770: DNA polymerase III subunit delta' [K02341; EC 2.7.7.7]
* F11_18480: DNA polymerase III, subunit epsilon [K02342; EC 2.7.7.7]
* F11_03245: DNA polymerase III subunit epsilon [K02342; EC 2.7.7.7]
* F11_11325: DNA polymerase III subunit chi [K02339; EC 2.7.7.7]
* F11_06325: primosome assembly protein PriA [K04066; EC 5.6.2.4]
